SRR9221909.asm1 (Gibbons-Lab/2021_microbiome_course_data): Alternate Carbon and Nitrogen source, Amines and Polyamines Metabolism
Organism: an organism or community that the file does not name
6 reactions and 2 genes.
The model file names no subsystems; reactions are grouped by the subsystem or pathway that their identifiers have in BiGG, VMH, KEGG or MetaCyc, so a group may be only a fragment of its pathway.

reaction | equation | compartment | EC | gene rule | PMID
CHOLINE-SULFATASE-RXN | Choline sulfate + H2O => Choline + H+ + Sulfate | cytosol | 3.1.6.6 | k79_64_8 | -
Creatinase | Creatine cytosol + H2O => Sarcosine + Urea | cytosol | - | k79_64_37 | -
Carnitine 3 dehydrogenase | L-Carnitine + Nicotinamide adenine dinucleotide => 3 dehydrocarnitine + H+ + Nicotinamide adenine dinucleotide - reduced | cytosol | - | - | -
3 oxoacid CoA transferase  Succinyl CoA dehydrocarnitine | 3 dehydrocarnitine + Succinyl-CoA => 3 dehydrocarnitine coenzyme A + Succinate | cytosol | - | - | -
Glycine betaine CoA C acetyltransferase | Coenzyme A + 3 dehydrocarnitine coenzyme A <=> Acetyl-CoA + Glycine betaine coenzyme A | cytosol | - | - | -
Glycine betaine CoA thioesterase | Glycine betaine coenzyme A + H2O => Coenzyme A + Glycine betaine + H+ | cytosol | - | - | -